Terpenoid backbone biosynthesis in Marivirga tractuosa DSM 4126
Subsystem of KBase model GCF_000183425.1, a genome-scale metabolic model of Marivirga tractuosa DSM 4126. It holds 13 reactions and 8 genes.
The model file names no subsystems; reactions are grouped by the subsystem or pathway that their identifiers have in BiGG, VMH, KEGG or MetaCyc, so a group may be only a fragment of its pathway.

reaction | equation | compartment | EC | gene rule | PMID
dimethyallyl diphosphate:NADP+ oxidoreductase | NADPH + H+ + 1-Hydroxy-2-methyl-2-butenyl 4-diphosphate → H2O + NADP + DMAPP | cytosol | 1.17.1.2 | FTRAC_RS07360 and FTRAC_RS07790 | -
Dimethylallyl-diphosphate:isopentenyl-diphosphate | Isopentenyldiphosphate + DMAPP → PPi + H+ + Geranyldiphosphate | cytosol | 2.5.1.1 | FTRAC_RS07540 | -
Geranyl-diphosphate:isopentenyl-diphosphate geranyltrans-transferase | Isopentenyldiphosphate + Geranyldiphosphate → PPi + H+ + Farnesyldiphosphate | cytosol | 2.5.1.10 | FTRAC_RS07540 | -
trans,trans-Farnesyl-diphosphate:isopentenyl-diphosphate farnesyltranstransferase | Isopentenyldiphosphate + Farnesyldiphosphate → PPi + H+ + Geranylgeranyl diphosphate | cytosol | 2.5.1.29 | FTRAC_RS07540 | -
Undecaprenyl diphosphate synthase | 8 Isopentenyldiphosphate + Farnesyldiphosphate ⇌ 8 PPi + 8 H+ + Bactoprenyl diphosphate | cytosol | 2.5.1.31 | FTRAC_RS08915 | -
(2E,6E)-farnesyl-diphosphate:isopentenyl-diphosphate farnesyltranstransferase (adding 3 isopentenyl units) | 3 Isopentenyldiphosphate + Farnesyldiphosphate → 3 PPi + 3 H+ + all-trans-Hexaprenyl diphosphate | cytosol | 2.5.1.83 | - | -
1-Deoxy-D-xylulose-5-phosphate isomeroreductase | NADP + 2-C-methyl-D-erythritol4-phosphate ⇌ NADPH + H+ + 1-deoxy-D-xylulose5-phosphate | cytosol | 1.1.1.267 | FTRAC_RS14355 | -
1-hydroxy-2-methyl-2-(E)-butenyl 4-diphosphate reductase (dmpp) | NADH + H+ + 1-Hydroxy-2-methyl-2-butenyl 4-diphosphate → H2O + NAD + DMAPP | cytosol | 1.17.1.2 | FTRAC_RS07360 and FTRAC_RS07790 | -
isopentenyl-diphosphate:NAD+ oxidoreductase | NADH + H+ + 1-Hydroxy-2-methyl-2-butenyl 4-diphosphate → H2O + NAD + Isopentenyldiphosphate | cytosol | 1.17.1.2 | FTRAC_RS07360 and FTRAC_RS07790 | -
CTP: 2-C-Methyl-D-erythritol 4-phosphate cytidylyltransferase | CTP + 2-C-methyl-D-erythritol4-phosphate ⇌ PPi + 4--cytidine5-diphospho-2-C-methyl-D-erythritol | cytosol | 2.7.7.60 | FTRAC_RS14255 | -
ATP:4-(Cytidine 5'-diphospho)-2-C-methyl-D-erythritol 2-phosphotransferase | ATP + 4--cytidine5-diphospho-2-C-methyl-D-erythritol ⇌ ADP + H+ + 2-phospho-4--cytidine5-diphospho-2-C-methyl-D-erythritol | cytosol | 2.7.1.148 | FTRAC_RS01590 | -
2-Phospho-4-(cytidine 5'-diphospho)-2-C-methyl-D-erythritol CMP-lyase (cyclizing) | 2-phospho-4--cytidine5-diphospho-2-C-methyl-D-erythritol ⇌ CMP + 2-C-methyl-D-erythritol2-4-cyclodiphosphate | cytosol | 4.6.1.12 | FTRAC_RS14085 | -
isopentenyl-diphosphate:NAD(P)+ oxidoreductase | NADPH + H+ + 1-Hydroxy-2-methyl-2-butenyl 4-diphosphate → H2O + NADP + Isopentenyldiphosphate | cytosol | 1.17.1.2 | FTRAC_RS07360 and FTRAC_RS07790 | -